One subsystem of SRR9220228.asm1 (Gibbons-Lab/2021_microbiome_course_data), a genome-scale metabolic model of an organism or community that the file does not name: 10 reactions and 12 genes.
The model file names no subsystems; reactions are grouped by the subsystem or pathway that their identifiers have in BiGG, VMH, KEGG or MetaCyc, so a group may be only a fragment of its pathway.

- Acetyl-CoA + Decanoyl CoA ⇌ 3-Oxododecanoyl-CoA + Coenzyme A in the cytosol. Acetyl CoA C acyltransferase  decanoyl CoA (EC 2.3.1.16), encoded by k141_126_77.
- Acetyl-CoA + Dodecanoyl CoA n C120CoA ⇌ 3-Oxotetradecanoyl-CoA + Coenzyme A in the cytosol. Acetyl CoA C acyltransferase  dodecanoyl CoA, encoded by k141_126_77.
- Decanoyl CoA + Nicotinamide adenine dinucleotide ⇌ Trans-Dec-2-enoyl-CoA + H+ + Nicotinamide adenine dinucleotide - reduced in the cytosol. Acyl CoA dehydrogenase  decanoyl CoA (EC 1.3.99.3), encoded by k141_412_149.
- Dodecanoyl CoA n C120CoA + Nicotinamide adenine dinucleotide ⇌ H+ + Nicotinamide adenine dinucleotide - reduced + Trans Dodec 2 enoyl CoA in the cytosol. Acyl CoA dehydrogenase  dodecanoyl CoA, encoded by k141_412_149.
- (S)-3-Hydroxydodecanoyl-CoA ⇌ H2O + Trans Dodec 2 enoyl CoA in the cytosol. 3 hydroxyacyl CoA dehydratase  3 hydroxydodecanoyl CoA (EC 4.2.1.17, 4.2.1.74), encoded by k141_219_154.
- Nicotinamide adenine dinucleotide + Palmitoyl-CoA (n-C16:0CoA) ⇌ H+ + Trans-Hexadec-2-enoyl-CoA + Nicotinamide adenine dinucleotide - reduced in the cytosol. Acyl-CoA dehydrogenase (hexadecanoyl-CoA), encoded by k141_412_149 or k141_454_200.
- Acetoacetyl-CoA + H+ + Nicotinamide adenine dinucleotide - reduced ⇌ S 3 Hydroxybutyryl CoA + Nicotinamide adenine dinucleotide in the cytosol. 3 hydroxyacyl CoA dehydrogenase  acetoacetyl CoA (EC 1.1.1.35), encoded by k141_219_156.
- S 3 Hydroxybutyryl CoA ⇌ Crotonoyl-CoA + H2O in the cytosol. 3 hydroxyacyl CoA dehydratase  3 hydroxybutanoyl CoA (EC 4.2.1.150, 4.2.1.17, 4.2.1.55), encoded by k141_219_154.
- 3-Hydroxy-2-methylpropanoate + Nicotinamide adenine dinucleotide → H+ + S Methylmalonate semialdehyde + Nicotinamide adenine dinucleotide - reduced in the cytosol. 3 hydroxyacyl CoA dehydrogenase, encoded by k141_219_156.
- Acetyl-CoA + 17 H+ + 6 Malonyl CoA + 12 Nicotinamide adenine dinucleotide phosphate - reduced → 6 CO2 + 7 Coenzyme A + 5 H2O + 12 Nicotinamide adenine dinucleotide phosphate + Tetradecanoate (n-C14:0) in the cytosol. B-ketoacyl synthetase (n-C14:0) (EC 2.3.1.41), encoded by (k141_216_101 and k141_216_103 and k141_216_104 and k141_216_105 and k141_219_78) or (k141_216_101 and k141_216_103 and k141_216_104 and k141_216_105 and k141_221_89 and k141_412_14).

Genes: k141_126_77, k141_412_149, k141_454_200, k141_219_154, k141_219_156, k141_216_101, k141_216_103, k141_216_104, k141_216_105, k141_219_78, k141_221_89, k141_412_14

Subsystem: Lipids